# Biosynthesis of nucleotide sugars - Pseudomonas viridinivis
KEGG pathway pvii01250
Organism: Pseudomonas viridinivis (Prokaryotes > Bacteria > other Gammaproteobacteria > Pseudomonas)
Derived from the reference map by orthology, which does not show that the pathway is active here.
Only part of this genome's gene assignments is listed here.
Class: Pathway map

UDP-MurNAc biosynthesis, Fru-6P => UDP-MurNAc (module M00995, complete in this genome):
(1) D-Fructose 6-phosphate => D-Glucosamine 6-phosphate. L-Glutamine + D-Fructose 6-phosphate <=> L-Glutamate + D-Glucosamine 6-phosphate (R00768, EC 2.6.1.16). Catalysed by glutamine---fructose-6-phosphate transaminase (isomerizing): glmS (AABC73_29005).
(2) D-Glucosamine 6-phosphate => alpha-D-Glucosamine 1-phosphate. Reaction R02060.
(3) alpha-D-Glucosamine 1-phosphate => N-Acetyl-alpha-D-glucosamine 1-phosphate. Acetyl-CoA + alpha-D-Glucosamine 1-phosphate <=> CoA + N-Acetyl-alpha-D-glucosamine 1-phosphate (R05332, EC 2.3.1.157). Catalysed by bifunctional UDP-N-acetylglucosamine pyrophosphorylase / glucosamine-1-phosphate N-acetyltransferase: glmU (AABC73_29015).
(4) N-Acetyl-alpha-D-glucosamine 1-phosphate => UDP-N-acetyl-alpha-D-glucosamine. UTP + N-Acetyl-alpha-D-glucosamine 1-phosphate <=> Diphosphate + UDP-N-acetyl-alpha-D-glucosamine (R00416, EC 2.7.7.23). Catalysed by bifunctional UDP-N-acetylglucosamine pyrophosphorylase / glucosamine-1-phosphate N-acetyltransferase: glmU.
(5) UDP-N-acetyl-alpha-D-glucosamine => UDP-N-acetyl-3-(1-carboxyvinyl)-D-glucosamine. Phosphoenolpyruvate + UDP-N-acetyl-alpha-D-glucosamine <=> UDP-N-acetyl-3-(1-carboxyvinyl)-D-glucosamine + Orthophosphate (R00660, EC 2.5.1.7). Catalysed by UDP-N-acetylglucosamine 1-carboxyvinyltransferase: murA (AABC73_23960).
(6) UDP-N-acetyl-3-(1-carboxyvinyl)-D-glucosamine => UDP-N-acetylmuramate. Reaction R03191 or R03192.

CMP-KDO biosynthesis, ribulose-5P => CMP-KDO (module M00063, partly present):
(1) D-Ribulose 5-phosphate => D-Arabinose 5-phosphate. Reaction R01530.
(2) D-Arabinose 5-phosphate => 3-Deoxy-D-manno-octulosonate 8-phosphate. Reaction R03254.
(3) 3-Deoxy-D-manno-octulosonate 8-phosphate => 3-Deoxy-D-manno-octulosonate. 3-Deoxy-D-manno-octulosonate 8-phosphate + H2O <=> 3-Deoxy-D-manno-octulosonate + Orthophosphate (R03350, EC 3.1.3.45). Catalysed by 3-deoxy-D-manno-octulosonate 8-phosphate phosphatase (KDO 8-P phosphatase): kdsC (AABC73_24000).
(4) 3-Deoxy-D-manno-octulosonate => CMP-3-deoxy-D-manno-octulosonate. CTP + 3-Deoxy-D-manno-octulosonate <=> Diphosphate + CMP-3-deoxy-D-manno-octulosonate (R03351, EC 2.7.7.38). Catalysed by 3-deoxy-manno-octulosonate cytidylyltransferase (CMP-KDO synthetase): kdsB (AABC73_20855).

Further reactions:
dTDP-glucose => dTDP-4-oxo-6-deoxy-D-glucose. dTDP-glucose <=> dTDP-4-oxo-6-deoxy-D-glucose + H2O (R06513, EC 4.2.1.46). Catalysed by dTDP-glucose 4,6-dehydratase: rfbB (AABC73_01555).
alpha-D-Glucose 6-phosphate => D-Glucose 1-phosphate. D-Glucose 1-phosphate <=> alpha-D-Glucose 6-phosphate (R00959, EC 5.4.2.2). Catalysed by phosphoglucomutase: pgm (AABC73_15305).

Modules complete in this genome:
UDP-Glc biosynthesis, Glc => UDP-Glc (M00549)
UDP-GlcNAc biosynthesis, prokaryotes, Fru-6P => UDP-GlcNAc (M00909)
UDP-MurNAc biosynthesis, Fru-6P => UDP-MurNAc (M00995)
